Lipopolysaccharide biosynthesis in an organism or community that the file does not name
Subsystem of KEGGMatrix (TheMEMOLab/SalmonMicrobialGenomeAtlas_SMGA), a genome-scale metabolic model of an organism or community that the file does not name. It holds 22 reactions.
The model file names no subsystems; reactions are grouped by the subsystem or pathway that their identifiers have in BiGG, VMH, KEGG or MetaCyc, so a group may be only a fragment of its pathway.

- udpg + LPS <=> UDP C9H11N2O12P2 + D-Glucosyllipopolysaccharide in the cytosol. UDPglucose:lipopolysaccharide glucosyltransferase, no gene assigned.
- UDP-N-acetyl-D-glucosamine + LPS <=> UDP C9H11N2O12P2 + N-Acetyl-D-glucosaminyllipopolysaccharide in the cytosol. UDP-N-acetyl-D-glucosamine:lipopolysaccharide, no gene assigned.
- UDPgalactose + LPS <=> UDP C9H11N2O12P2 + 3-alpha-D-Galactosyl-[lipopolysaccharide glucose] in the cytosol. UDPgalactose:lipopolysaccharide 3-alpha-D-galactosyltransferase, no gene assigned.
- UDP-2,3-bis(3-hydroxytetradecanoyl)glucosamine + 2,3-Bis(3-hydroxytetradecanoyl)-beta-D-glucosaminyl 1-phosphate <=> UDP C9H11N2O12P2 + Lipid A Disaccharide in the cytosol. UDP-2,3-bis(3-hydroxytetradecanoyl)-beta-D-glucosamine:2,3-bis-(3-, no gene assigned.
- ATP C10H12N5O13P3 + Lipid A Disaccharide <=> ADP C10H12N5O10P2 + Lipid IV(A) in the cytosol. ATP:2,3,2',3'-tetrakis(3-hydroxytetradecanoyl)-D-glucosaminyl-beta-, no gene assigned.
- CMP-KDO + Lipid IV(A) <=> CMP C9H12N3O8P + KDO-lipid IV(A) in the cytosol. 3-deoxy-D-manno-octulosonic acid transferase, no gene assigned.
- CMP-KDO + KDO-lipid IV(A) <=> CMP C9H12N3O8P + KDO(2)-lipid IV(A) in the cytosol. 3-deoxy-D-manno-octulosonic acid transferase, no gene assigned.
- CMP-KDO + KDO-lipid IV(A) <=> CMP C9H12N3O8P + kdo2-lipid iva in the cytosol. 3-deoxy-D-manno-octulosonic acid transferase, no gene assigned.
- ACP + KDO(2)-lipid IV(A) with laurate <=> Dodecanoyl-ACP (n-C12:0ACP) + KDO(2)-lipid IV(A) in the cytosol. Endotoxin Synthesis (lauroyl transferase), no gene assigned.
- Phosphate + 3-Deoxy-D-manno-octulosonate 8-phosphate <=> H2O + pep + D-Arabinose 5-phosphate in the cytosol. 2-Dehydro-3-deoxy-D-octonate-8-phosphate, no gene assigned.
- H2O + 3-Deoxy-D-manno-octulosonate 8-phosphate <=> Phosphate + kdo in the cytosol. 3-Deoxy-D-manno-octulosonate-8-phosphate 8-phosphohydrolase, no gene assigned.
- CTP C9H12N3O14P3 + kdo <=> Diphosphate + CMP-KDO in the cytosol. CTP:3-deoxy-D-manno-octulosonate cytidylyltransferase, no gene assigned.
- H2O + UDP-2,3-bis(3-hydroxytetradecanoyl)glucosamine <=> UMP C9H11N2O9P + 2,3-Bis(3-hydroxytetradecanoyl)-beta-D-glucosaminyl 1-phosphate in the cytosol. UDP-2,3-bis(3-hydroxytetradecanoyl)glucosamine diphosphatase, no gene assigned.
- s7p <=> D-Glycero-D-manno-heptose 7-phosphate in the cytosol. sedoheptulose 7-phosphate isomerase, no gene assigned.
- ATP C10H12N5O13P3 + D-Glycero-D-manno-heptose 7-phosphate <=> ADP C10H12N5O10P2 + D-Glycero-D-manno-heptose 1,7-bisphosphate in the cytosol. D-glycero-D-manno-heptose 7-phosphate kinase, no gene assigned.
- H2O + D-Glycero-D-manno-heptose 1,7-bisphosphate <=> Phosphate + D-Glycero-D-manno-heptose 1-phosphate in the cytosol. D-glycero-D-manno-heptose 1,7-bisphosphate phosphatase, no gene assigned.
- ATP C10H12N5O13P3 + D-Glycero-D-manno-heptose 1-phosphate <=> Diphosphate + adphep-DD in the cytosol. D-glycero-D-manno-hepose 1-phosphate adenyltransferase, no gene assigned.
- adphep-DD <=> adphep-LD in the cytosol. ADP-D-glycero-D-manno-heptose 6-epimerase, no gene assigned.
- ACP + UDP-2,3-bis(3-hydroxytetradecanoyl)glucosamine <=> UDP-3-O-(3-hydroxytetradecanoyl)-D-glucosamine + (R)-3-Hydroxytetradecanoyl-[acyl-carrier protein] in the cytosol. UDP-3-O-(3-hydroxymyristoyl)glucosamine acyltransferase, no gene assigned.
- UDP-N-acetyl-D-glucosamine + (R)-3-Hydroxytetradecanoyl-[acyl-carrier protein] <=> ACP + UDP-3-O-(3-hydroxytetradecanoyl)-N-acetylglucosamine in the cytosol. (R)-3-Hydroxytetradecanoly-[acyl-carrier-protein]:UDP-N-acetyl-, no gene assigned.
- ACP + lipa <=> Myristoyl-ACP (n-C14:0ACP) + KDO(2)-lipid IV(A) with laurate in the cytosol. Endotoxin Synthesis (myristoyl transferase), no gene assigned.
- H2O + UDP-3-O-(3-hydroxytetradecanoyl)-N-acetylglucosamine <=> ac + UDP-3-O-(3-hydroxytetradecanoyl)-D-glucosamine in the cytosol. UDP-3-O-acetylglucosamine deacetylase, no gene assigned.